SLIME reaction in Saccharomyces cerevisiae S288C (part 1 of 2)
Subsystem of The Consensus Genome-Scale Metabolic Model of Yeast (cltorrealba/DC_dFBA_Zenteno), a genome-scale metabolic model of Saccharomyces cerevisiae S288C. It holds 188 reactions.

1. inositol-P-ceramide B' (C24) [Golgi] SLIME rxn (r_1449)
   inositol-P-ceramide B' (C24) [Golgi] → 0.910264 inositol-P-ceramide backbone [Golgi] + 0.284483 C18:0 chain [cytoplasm] + 0.368644 C24:0 chain [cytoplasm]
   Note: pseudo-reaction part of the SLIMEr formalism (PR #112); units in mg/gDWh

2. lipid chain pseudoreaction (r_4065)
   0.00808584 C16:0 chain + 0.0237302 C16:1 chain + 0.00226632 C18:0 chain + 0.00870664 C18:1 chain → lipid chain  (cytoplasm)
   Note: pseudo-reaction part of the SLIMEr formalism (PR #112); units in mg/gDWh

3. inositol-P-ceramide B' (C26) [Golgi] SLIME rxn (r_1450)
   inositol-P-ceramide B' (C26) [Golgi] → 0.938317 inositol-P-ceramide backbone [Golgi] + 0.284483 C18:0 chain [cytoplasm] + 0.396698 C26:0 chain [cytoplasm]
   Note: pseudo-reaction part of the SLIMEr formalism (PR #112); units in mg/gDWh

4. inositol-P-ceramide C (C24) [Golgi] SLIME rxn (r_1451)
   inositol-P-ceramide C (C24) [Golgi] → 0.926263 inositol-P-ceramide backbone [Golgi] + 0.284483 C18:0 chain [cytoplasm] + 0.368644 C24:0 chain [cytoplasm]
   Note: pseudo-reaction part of the SLIMEr formalism (PR #112); units in mg/gDWh

5. inositol-P-ceramide C (C26) [Golgi] SLIME rxn (r_1452)
   inositol-P-ceramide C (C26) [Golgi] → 0.954317 inositol-P-ceramide backbone [Golgi] + 0.284483 C18:0 chain [cytoplasm] + 0.396698 C26:0 chain [cytoplasm]
   Note: pseudo-reaction part of the SLIMEr formalism (PR #112); units in mg/gDWh

6. inositol-P-ceramide A (C24) [Golgi] SLIME rxn (r_1453)
   inositol-P-ceramide A (C24) [Golgi] → 0.894264 inositol-P-ceramide backbone [Golgi] + 0.284483 C18:0 chain [cytoplasm] + 0.368644 C24:0 chain [cytoplasm]
   Note: pseudo-reaction part of the SLIMEr formalism (PR #112); units in mg/gDWh

7. inositol-P-ceramide A (C26) [Golgi] SLIME rxn (r_1454)
   inositol-P-ceramide A (C26) [Golgi] → 0.922318 inositol-P-ceramide backbone [Golgi] + 0.284483 C18:0 chain [cytoplasm] + 0.396698 C26:0 chain [cytoplasm]
   Note: pseudo-reaction part of the SLIMEr formalism (PR #112); units in mg/gDWh

8. inositol-P-ceramide B (C24) [Golgi] SLIME rxn (r_1455)
   inositol-P-ceramide B (C24) [Golgi] → 0.910264 inositol-P-ceramide backbone [Golgi] + 0.284483 C18:0 chain [cytoplasm] + 0.368644 C24:0 chain [cytoplasm]
   Note: pseudo-reaction part of the SLIMEr formalism (PR #112); units in mg/gDWh

9. inositol-P-ceramide B (C26) [Golgi] SLIME rxn (r_1456)
   inositol-P-ceramide B (C26) [Golgi] → 0.938317 inositol-P-ceramide backbone [Golgi] + 0.284483 C18:0 chain [cytoplasm] + 0.396698 C26:0 chain [cytoplasm]
   Note: pseudo-reaction part of the SLIMEr formalism (PR #112); units in mg/gDWh

10. inositol-P-ceramide D (C24) [Golgi] SLIME rxn (r_1457)
   inositol-P-ceramide D (C24) [Golgi] → 0.942262 inositol-P-ceramide backbone [Golgi] + 0.284483 C18:0 chain [cytoplasm] + 0.368644 C24:0 chain [cytoplasm]
   Note: pseudo-reaction part of the SLIMEr formalism (PR #112); units in mg/gDWh

11. inositol-P-ceramide D (C26) [Golgi] SLIME rxn (r_1458)
   inositol-P-ceramide D (C26) [Golgi] → 0.970316 inositol-P-ceramide backbone [Golgi] + 0.284483 C18:0 chain [cytoplasm] + 0.396698 C26:0 chain [cytoplasm]
   Note: pseudo-reaction part of the SLIMEr formalism (PR #112); units in mg/gDWh

12. inositol phosphomannosylinositol phosphoceramide A (C24) [Golgi] SLIME rxn (r_1479)
   inositol phosphomannosylinositol phosphoceramide A (C24) [Golgi] → 1.29853 inositol phosphomannosylinositol phosphoceramide backbone [Golgi] + 0.284483 C18:0 chain [cytoplasm] + 0.368644 C24:0 chain [cytoplasm]
   Note: pseudo-reaction part of the SLIMEr formalism (PR #112); units in mg/gDWh

13. inositol phosphomannosylinositol phosphoceramide A (C26) [Golgi] SLIME rxn (r_1480)
   inositol phosphomannosylinositol phosphoceramide A (C26) [Golgi] → 1.32658 inositol phosphomannosylinositol phosphoceramide backbone [Golgi] + 0.284483 C18:0 chain [cytoplasm] + 0.396698 C26:0 chain [cytoplasm]
   Note: pseudo-reaction part of the SLIMEr formalism (PR #112); units in mg/gDWh

14. inositol phosphomannosylinositol phosphoceramide B' (C24) [Golgi] SLIME rxn (r_1481)
   inositol phosphomannosylinositol phosphoceramide B' (C24) [Golgi] → 1.31453 inositol phosphomannosylinositol phosphoceramide backbone [Golgi] + 0.284483 C18:0 chain [cytoplasm] + 0.368644 C24:0 chain [cytoplasm]
   Note: pseudo-reaction part of the SLIMEr formalism (PR #112); units in mg/gDWh

15. inositol phosphomannosylinositol phosphoceramide B' (C26) [Golgi] SLIME rxn (r_1482)
   inositol phosphomannosylinositol phosphoceramide B' (C26) [Golgi] → 1.34258 inositol phosphomannosylinositol phosphoceramide backbone [Golgi] + 0.284483 C18:0 chain [cytoplasm] + 0.396698 C26:0 chain [cytoplasm]
   Note: pseudo-reaction part of the SLIMEr formalism (PR #112); units in mg/gDWh

16. inositol phosphomannosylinositol phosphoceramide B (C24) [Golgi] SLIME rxn (r_1483)
   inositol phosphomannosylinositol phosphoceramide B (C24) [Golgi] → 1.31453 inositol phosphomannosylinositol phosphoceramide backbone [Golgi] + 0.284483 C18:0 chain [cytoplasm] + 0.368644 C24:0 chain [cytoplasm]
   Note: pseudo-reaction part of the SLIMEr formalism (PR #112); units in mg/gDWh

17. inositol phosphomannosylinositol phosphoceramide B (C26) [Golgi] SLIME rxn (r_1484)
   inositol phosphomannosylinositol phosphoceramide B (C26) [Golgi] → 1.34258 inositol phosphomannosylinositol phosphoceramide backbone [Golgi] + 0.284483 C18:0 chain [cytoplasm] + 0.396698 C26:0 chain [cytoplasm]
   Note: pseudo-reaction part of the SLIMEr formalism (PR #112); units in mg/gDWh

18. inositol phosphomannosylinositol phosphoceramide C (C24) [Golgi] SLIME rxn (r_1485)
   inositol phosphomannosylinositol phosphoceramide C (C24) [Golgi] → 1.33053 inositol phosphomannosylinositol phosphoceramide backbone [Golgi] + 0.284483 C18:0 chain [cytoplasm] + 0.368644 C24:0 chain [cytoplasm]
   Note: pseudo-reaction part of the SLIMEr formalism (PR #112); units in mg/gDWh

19. inositol phosphomannosylinositol phosphoceramide C (C26) [Golgi] SLIME rxn (r_1486)
   inositol phosphomannosylinositol phosphoceramide C (C26) [Golgi] → 1.35858 inositol phosphomannosylinositol phosphoceramide backbone [Golgi] + 0.284483 C18:0 chain [cytoplasm] + 0.396698 C26:0 chain [cytoplasm]
   Note: pseudo-reaction part of the SLIMEr formalism (PR #112); units in mg/gDWh

20. inositol phosphomannosylinositol phosphoceramide D (C24) [Golgi] SLIME rxn (r_1487)
   inositol phosphomannosylinositol phosphoceramide D (C24) [Golgi] → 1.34653 inositol phosphomannosylinositol phosphoceramide backbone [Golgi] + 0.284483 C18:0 chain [cytoplasm] + 0.368644 C24:0 chain [cytoplasm]
   Note: pseudo-reaction part of the SLIMEr formalism (PR #112); units in mg/gDWh

21. inositol phosphomannosylinositol phosphoceramide D (C26) [Golgi] SLIME rxn (r_1488)
   inositol phosphomannosylinositol phosphoceramide D (C26) [Golgi] → 1.37458 inositol phosphomannosylinositol phosphoceramide backbone [Golgi] + 0.284483 C18:0 chain [cytoplasm] + 0.396698 C26:0 chain [cytoplasm]
   Note: pseudo-reaction part of the SLIMEr formalism (PR #112); units in mg/gDWh

22. mannosylinositol phosphorylceramide B' (C24) [Golgi] SLIME rxn (r_1509)
   mannosylinositol phosphorylceramide B' (C24) [Golgi] → 1.07241 mannosylinositol phosphorylceramide backbone [Golgi] + 0.284483 C18:0 chain [cytoplasm] + 0.368644 C24:0 chain [cytoplasm]
   Note: pseudo-reaction part of the SLIMEr formalism (PR #112); units in mg/gDWh

23. mannosylinositol phosphorylceramide B' (C26) [Golgi] SLIME rxn (r_1510)
   mannosylinositol phosphorylceramide B' (C26) [Golgi] → 1.10046 mannosylinositol phosphorylceramide backbone [Golgi] + 0.284483 C18:0 chain [cytoplasm] + 0.396698 C26:0 chain [cytoplasm]
   Note: pseudo-reaction part of the SLIMEr formalism (PR #112); units in mg/gDWh

24. mannosylinositol phosphorylceramide C (C24) [Golgi] SLIME rxn (r_1511)
   mannosylinositol phosphorylceramide C (C24) [Golgi] → 1.08841 mannosylinositol phosphorylceramide backbone [Golgi] + 0.284483 C18:0 chain [cytoplasm] + 0.368644 C24:0 chain [cytoplasm]
   Note: pseudo-reaction part of the SLIMEr formalism (PR #112); units in mg/gDWh

25. mannosylinositol phosphorylceramide C (C26) [Golgi] SLIME rxn (r_1512)
   mannosylinositol phosphorylceramide C (C26) [Golgi] → 1.11646 mannosylinositol phosphorylceramide backbone [Golgi] + 0.284483 C18:0 chain [cytoplasm] + 0.396698 C26:0 chain [cytoplasm]
   Note: pseudo-reaction part of the SLIMEr formalism (PR #112); units in mg/gDWh

26. mannosylinositol phosphorylceramide A (C24) [Golgi] SLIME rxn (r_1513)
   mannosylinositol phosphorylceramide A (C24) [Golgi] → 1.05641 mannosylinositol phosphorylceramide backbone [Golgi] + 0.284483 C18:0 chain [cytoplasm] + 0.368644 C24:0 chain [cytoplasm]
   Note: pseudo-reaction part of the SLIMEr formalism (PR #112); units in mg/gDWh

27. mannosylinositol phosphorylceramide A (C26) [Golgi] SLIME rxn (r_1514)
   mannosylinositol phosphorylceramide A (C26) [Golgi] → 1.08446 mannosylinositol phosphorylceramide backbone [Golgi] + 0.284483 C18:0 chain [cytoplasm] + 0.396698 C26:0 chain [cytoplasm]
   Note: pseudo-reaction part of the SLIMEr formalism (PR #112); units in mg/gDWh

28. mannosylinositol phosphorylceramide B (C24) [Golgi] SLIME rxn (r_1515)
   mannosylinositol phosphorylceramide B (C24) [Golgi] → 1.07241 mannosylinositol phosphorylceramide backbone [Golgi] + 0.284483 C18:0 chain [cytoplasm] + 0.368644 C24:0 chain [cytoplasm]
   Note: pseudo-reaction part of the SLIMEr formalism (PR #112); units in mg/gDWh

29. mannosylinositol phosphorylceramide B (C26) [Golgi] SLIME rxn (r_1516)
   mannosylinositol phosphorylceramide B (C26) [Golgi] → 1.10046 mannosylinositol phosphorylceramide backbone [Golgi] + 0.284483 C18:0 chain [cytoplasm] + 0.396698 C26:0 chain [cytoplasm]
   Note: pseudo-reaction part of the SLIMEr formalism (PR #112); units in mg/gDWh

30. mannosylinositol phosphorylceramide D (C24) [Golgi] SLIME rxn (r_1517)
   mannosylinositol phosphorylceramide D (C24) [Golgi] → 1.1044 mannosylinositol phosphorylceramide backbone [Golgi] + 0.284483 C18:0 chain [cytoplasm] + 0.368644 C24:0 chain [cytoplasm]
   Note: pseudo-reaction part of the SLIMEr formalism (PR #112); units in mg/gDWh

31. mannosylinositol phosphorylceramide D (C26) [Golgi] SLIME rxn (r_1518)
   mannosylinositol phosphorylceramide D (C26) [Golgi] → 1.13246 mannosylinositol phosphorylceramide backbone [Golgi] + 0.284483 C18:0 chain [cytoplasm] + 0.396698 C26:0 chain [cytoplasm]
   Note: pseudo-reaction part of the SLIMEr formalism (PR #112); units in mg/gDWh

32. 1-phosphatidyl-1D-myo-inositol (1-16:0, 2-16:1) [cytoplasm] SLIME rxn (r_3963)
   1-phosphatidyl-1D-myo-inositol (1-16:0, 2-16:1) → 0.809028 1-phosphatidyl-1D-myo-inositol backbone + 0.256429 C16:0 chain + 0.254413 C16:1 chain  (cytoplasm)
   Note: pseudo-reaction part of the SLIMEr formalism (PR #112); units in mg/gDWh

33. lipid backbone pseudoreaction (r_4063)
   0.0069103 1-phosphatidyl-1D-myo-inositol backbone + 0.0265829 ergosterol + 0.0068058 ergosterol ester backbone + 0.0014801 fatty acid backbone + 0.0059508 phosphatidyl-L-serine backbone + 0.025783 phosphatidylcholine backbone + 0.0069293 phosphatidylethanolamine backbone + 0.0068571 triglyceride backbone → lipid backbone  (cytoplasm)
   Note: pseudo-reaction part of the SLIMEr formalism (PR #112); units in mg/gDWh

34. 1-phosphatidyl-1D-myo-inositol (1-16:1, 2-16:1) [cytoplasm] SLIME rxn (r_3964)
   1-phosphatidyl-1D-myo-inositol (1-16:1, 2-16:1) → 0.807012 1-phosphatidyl-1D-myo-inositol backbone + 0.508826 C16:1 chain  (cytoplasm)
   Note: pseudo-reaction part of the SLIMEr formalism (PR #112); units in mg/gDWh

35. 1-phosphatidyl-1D-myo-inositol (1-18:0, 2-16:1) [cytoplasm] SLIME rxn (r_3965)
   1-phosphatidyl-1D-myo-inositol (1-18:0, 2-16:1) → 0.837082 1-phosphatidyl-1D-myo-inositol backbone + 0.254413 C16:1 chain + 0.284483 C18:0 chain  (cytoplasm)
   Note: pseudo-reaction part of the SLIMEr formalism (PR #112); units in mg/gDWh

36. 1-phosphatidyl-1D-myo-inositol (1-18:1, 2-16:1) [cytoplasm] SLIME rxn (r_3966)
   1-phosphatidyl-1D-myo-inositol (1-18:1, 2-16:1) → 0.835066 1-phosphatidyl-1D-myo-inositol backbone + 0.254413 C16:1 chain + 0.282467 C18:1 chain  (cytoplasm)
   Note: pseudo-reaction part of the SLIMEr formalism (PR #112); units in mg/gDWh

37. 1-phosphatidyl-1D-myo-inositol (1-16:0, 2-18:1) [cytoplasm] SLIME rxn (r_3967)
   1-phosphatidyl-1D-myo-inositol (1-16:0, 2-18:1) → 0.837082 1-phosphatidyl-1D-myo-inositol backbone + 0.256429 C16:0 chain + 0.282467 C18:1 chain  (cytoplasm)
   Note: pseudo-reaction part of the SLIMEr formalism (PR #112); units in mg/gDWh

38. 1-phosphatidyl-1D-myo-inositol (1-16:1, 2-18:1) [cytoplasm] SLIME rxn (r_3968)
   1-phosphatidyl-1D-myo-inositol (1-16:1, 2-18:1) → 0.835066 1-phosphatidyl-1D-myo-inositol backbone + 0.254413 C16:1 chain + 0.282467 C18:1 chain  (cytoplasm)
   Note: pseudo-reaction part of the SLIMEr formalism (PR #112); units in mg/gDWh

39. 1-phosphatidyl-1D-myo-inositol (1-18:0, 2-18:1) [cytoplasm] SLIME rxn (r_3969)
   1-phosphatidyl-1D-myo-inositol (1-18:0, 2-18:1) → 0.865136 1-phosphatidyl-1D-myo-inositol backbone + 0.284483 C18:0 chain + 0.282467 C18:1 chain  (cytoplasm)
   Note: pseudo-reaction part of the SLIMEr formalism (PR #112); units in mg/gDWh

40. 1-phosphatidyl-1D-myo-inositol (1-18:1, 2-18:1) [cytoplasm] SLIME rxn (r_3970)
   1-phosphatidyl-1D-myo-inositol (1-18:1, 2-18:1) → 0.86312 1-phosphatidyl-1D-myo-inositol backbone + 0.564934 C18:1 chain  (cytoplasm)
   Note: pseudo-reaction part of the SLIMEr formalism (PR #112); units in mg/gDWh

41. ergosteryl palmitoleate [endoplasmic reticulum membrane] SLIME rxn (r_3971)
   ergosteryl palmitoleate [endoplasmic reticulum membrane] → 0.633054 ergosterol ester backbone [endoplasmic reticulum membrane] + 0.254413 C16:1 chain [cytoplasm]
   Note: pseudo-reaction part of the SLIMEr formalism (PR #112); units in mg/gDWh

42. ergosteryl oleate [endoplasmic reticulum membrane] SLIME rxn (r_3972)
   ergosteryl oleate [endoplasmic reticulum membrane] → 0.661108 ergosterol ester backbone [endoplasmic reticulum membrane] + 0.282467 C18:1 chain [cytoplasm]
   Note: pseudo-reaction part of the SLIMEr formalism (PR #112); units in mg/gDWh

43. palmitate [cytoplasm] SLIME rxn (r_3975)
   palmitate → 0.255421 fatty acid backbone + 0.256429 C16:0 chain  (cytoplasm)
   Note: pseudo-reaction part of the SLIMEr formalism (PR #112); units in mg/gDWh

44. palmitoleate [cytoplasm] SLIME rxn (r_3976)
   palmitoleate → 0.253405 fatty acid backbone + 0.254413 C16:1 chain  (cytoplasm)
   Note: pseudo-reaction part of the SLIMEr formalism (PR #112); units in mg/gDWh

45. stearate [cytoplasm] SLIME rxn (r_3977)
   stearate → 0.283475 fatty acid backbone + 0.284483 C18:0 chain  (cytoplasm)
   Note: pseudo-reaction part of the SLIMEr formalism (PR #112); units in mg/gDWh

46. oleate [cytoplasm] SLIME rxn (r_3978)
   oleate → 0.281459 fatty acid backbone + 0.282467 C18:1 chain  (cytoplasm)
   Note: pseudo-reaction part of the SLIMEr formalism (PR #112); units in mg/gDWh

47. phosphatidyl-L-serine (1-16:0, 2-16:1) [endoplasmic reticulum membrane] SLIME rxn (r_3979)
   phosphatidyl-L-serine (1-16:0, 2-16:1) [endoplasmic reticulum membrane] → 0.733964 phosphatidyl-L-serine backbone [endoplasmic reticulum membrane] + 0.256429 C16:0 chain [cytoplasm] + 0.254413 C16:1 chain [cytoplasm]
   Note: pseudo-reaction part of the SLIMEr formalism (PR #112); units in mg/gDWh

48. phosphatidyl-L-serine (1-16:1, 2-16:1) [endoplasmic reticulum membrane] SLIME rxn (r_3980)
   phosphatidyl-L-serine (1-16:1, 2-16:1) [endoplasmic reticulum membrane] → 0.731948 phosphatidyl-L-serine backbone [endoplasmic reticulum membrane] + 0.508826 C16:1 chain [cytoplasm]
   Note: pseudo-reaction part of the SLIMEr formalism (PR #112); units in mg/gDWh

49. phosphatidyl-L-serine (1-18:0, 2-16:1) [endoplasmic reticulum membrane] SLIME rxn (r_3981)
   phosphatidyl-L-serine (1-18:0, 2-16:1) [endoplasmic reticulum membrane] → 0.762018 phosphatidyl-L-serine backbone [endoplasmic reticulum membrane] + 0.254413 C16:1 chain [cytoplasm] + 0.284483 C18:0 chain [cytoplasm]
   Note: pseudo-reaction part of the SLIMEr formalism (PR #112); units in mg/gDWh

50. phosphatidyl-L-serine (1-18:1, 2-16:1) [endoplasmic reticulum membrane] SLIME rxn (r_3982)
   phosphatidyl-L-serine (1-18:1, 2-16:1) [endoplasmic reticulum membrane] → 0.760002 phosphatidyl-L-serine backbone [endoplasmic reticulum membrane] + 0.254413 C16:1 chain [cytoplasm] + 0.282467 C18:1 chain [cytoplasm]
   Note: pseudo-reaction part of the SLIMEr formalism (PR #112); units in mg/gDWh

51. phosphatidyl-L-serine (1-16:0, 2-18:1) [endoplasmic reticulum membrane] SLIME rxn (r_3983)
   phosphatidyl-L-serine (1-16:0, 2-18:1) [endoplasmic reticulum membrane] → 0.762018 phosphatidyl-L-serine backbone [endoplasmic reticulum membrane] + 0.256429 C16:0 chain [cytoplasm] + 0.282467 C18:1 chain [cytoplasm]
   Note: pseudo-reaction part of the SLIMEr formalism (PR #112); units in mg/gDWh

52. phosphatidyl-L-serine (1-16:1, 2-18:1) [endoplasmic reticulum membrane] SLIME rxn (r_3984)
   phosphatidyl-L-serine (1-16:1, 2-18:1) [endoplasmic reticulum membrane] → 0.760002 phosphatidyl-L-serine backbone [endoplasmic reticulum membrane] + 0.254413 C16:1 chain [cytoplasm] + 0.282467 C18:1 chain [cytoplasm]
   Note: pseudo-reaction part of the SLIMEr formalism (PR #112); units in mg/gDWh

53. phosphatidyl-L-serine (1-18:0, 2-18:1) [endoplasmic reticulum membrane] SLIME rxn (r_3985)
   phosphatidyl-L-serine (1-18:0, 2-18:1) [endoplasmic reticulum membrane] → 0.790072 phosphatidyl-L-serine backbone [endoplasmic reticulum membrane] + 0.284483 C18:0 chain [cytoplasm] + 0.282467 C18:1 chain [cytoplasm]
   Note: pseudo-reaction part of the SLIMEr formalism (PR #112); units in mg/gDWh

54. phosphatidyl-L-serine (1-18:1, 2-18:1) [endoplasmic reticulum membrane] SLIME rxn (r_3986)
   phosphatidyl-L-serine (1-18:1, 2-18:1) [endoplasmic reticulum membrane] → 0.788056 phosphatidyl-L-serine backbone [endoplasmic reticulum membrane] + 0.564934 C18:1 chain [cytoplasm]
   Note: pseudo-reaction part of the SLIMEr formalism (PR #112); units in mg/gDWh

55. phosphatidylcholine (1-16:0, 2-16:1) [endoplasmic reticulum membrane] SLIME rxn (r_3988)
   phosphatidylcholine (1-16:0, 2-16:1) [endoplasmic reticulum membrane] → 0.732035 phosphatidylcholine backbone [endoplasmic reticulum membrane] + 0.256429 C16:0 chain [cytoplasm] + 0.254413 C16:1 chain [cytoplasm]
   Note: pseudo-reaction part of the SLIMEr formalism (PR #112); units in mg/gDWh

56. phosphatidylcholine (1-16:1, 2-16:1) [endoplasmic reticulum membrane] SLIME rxn (r_3989)
   phosphatidylcholine (1-16:1, 2-16:1) [endoplasmic reticulum membrane] → 0.730019 phosphatidylcholine backbone [endoplasmic reticulum membrane] + 0.508826 C16:1 chain [cytoplasm]
   Note: pseudo-reaction part of the SLIMEr formalism (PR #112); units in mg/gDWh

57. phosphatidylcholine (1-18:0, 2-16:1) [endoplasmic reticulum membrane] SLIME rxn (r_3990)
   phosphatidylcholine (1-18:0, 2-16:1) [endoplasmic reticulum membrane] → 0.744089 phosphatidylcholine backbone [endoplasmic reticulum membrane] + 0.254413 C16:1 chain [cytoplasm] + 0.284483 C18:0 chain [cytoplasm]
   Note: pseudo-reaction part of the SLIMEr formalism (PR #112); units in mg/gDWh

58. phosphatidylcholine (1-18:1, 2-16:1) [endoplasmic reticulum membrane] SLIME rxn (r_3991)
   phosphatidylcholine (1-18:1, 2-16:1) [endoplasmic reticulum membrane] → 0.742074 phosphatidylcholine backbone [endoplasmic reticulum membrane] + 0.254413 C16:1 chain [cytoplasm] + 0.282467 C18:1 chain [cytoplasm]
   Note: pseudo-reaction part of the SLIMEr formalism (PR #112); units in mg/gDWh

59. phosphatidylcholine (1-16:0, 2-18:1) [endoplasmic reticulum membrane] SLIME rxn (r_3992)
   phosphatidylcholine (1-16:0, 2-18:1) [endoplasmic reticulum membrane] → 0.760089 phosphatidylcholine backbone [endoplasmic reticulum membrane] + 0.256429 C16:0 chain [cytoplasm] + 0.282467 C18:1 chain [cytoplasm]
   Note: pseudo-reaction part of the SLIMEr formalism (PR #112); units in mg/gDWh

60. phosphatidylcholine (1-16:1, 2-18:1) [endoplasmic reticulum membrane] SLIME rxn (r_3993)
   phosphatidylcholine (1-16:1, 2-18:1) [endoplasmic reticulum membrane] → 0.758073 phosphatidylcholine backbone [endoplasmic reticulum membrane] + 0.254413 C16:1 chain [cytoplasm] + 0.282467 C18:1 chain [cytoplasm]
   Note: pseudo-reaction part of the SLIMEr formalism (PR #112); units in mg/gDWh

61. phosphatidylcholine (1-18:0, 2-18:1) [endoplasmic reticulum membrane] SLIME rxn (r_3994)
   phosphatidylcholine (1-18:0, 2-18:1) [endoplasmic reticulum membrane] → 0.772143 phosphatidylcholine backbone [endoplasmic reticulum membrane] + 0.284483 C18:0 chain [cytoplasm] + 0.282467 C18:1 chain [cytoplasm]
   Note: pseudo-reaction part of the SLIMEr formalism (PR #112); units in mg/gDWh

62. phosphatidylcholine (1-18:1, 2-18:1) [endoplasmic reticulum membrane] SLIME rxn (r_3995)
   phosphatidylcholine (1-18:1, 2-18:1) [endoplasmic reticulum membrane] → 0.770127 phosphatidylcholine backbone [endoplasmic reticulum membrane] + 0.564934 C18:1 chain [cytoplasm]
   Note: pseudo-reaction part of the SLIMEr formalism (PR #112); units in mg/gDWh

63. phosphatidylethanolamine (1-16:0, 2-16:1) [endoplasmic reticulum membrane] SLIME rxn (r_3997)
   phosphatidylethanolamine (1-16:0, 2-16:1) [endoplasmic reticulum membrane] → 0.689954 phosphatidylethanolamine backbone [endoplasmic reticulum membrane] + 0.256429 C16:0 chain [cytoplasm] + 0.254413 C16:1 chain [cytoplasm]
   Note: pseudo-reaction part of the SLIMEr formalism (PR #112); units in mg/gDWh

64. phosphatidylethanolamine (1-16:1, 2-16:1) [endoplasmic reticulum membrane] SLIME rxn (r_3998)
   phosphatidylethanolamine (1-16:1, 2-16:1) [endoplasmic reticulum membrane] → 0.687939 phosphatidylethanolamine backbone [endoplasmic reticulum membrane] + 0.508826 C16:1 chain [cytoplasm]
   Note: pseudo-reaction part of the SLIMEr formalism (PR #112); units in mg/gDWh

65. phosphatidylethanolamine (1-18:0, 2-16:1) [endoplasmic reticulum membrane] SLIME rxn (r_3999)
   phosphatidylethanolamine (1-18:0, 2-16:1) [endoplasmic reticulum membrane] → 0.718008 phosphatidylethanolamine backbone [endoplasmic reticulum membrane] + 0.254413 C16:1 chain [cytoplasm] + 0.284483 C18:0 chain [cytoplasm]
   Note: pseudo-reaction part of the SLIMEr formalism (PR #112); units in mg/gDWh

66. phosphatidylethanolamine (1-18:1, 2-16:1) [endoplasmic reticulum membrane] SLIME rxn (r_4000)
   phosphatidylethanolamine (1-18:1, 2-16:1) [endoplasmic reticulum membrane] → 0.715992 phosphatidylethanolamine backbone [endoplasmic reticulum membrane] + 0.254413 C16:1 chain [cytoplasm] + 0.282467 C18:1 chain [cytoplasm]
   Note: pseudo-reaction part of the SLIMEr formalism (PR #112); units in mg/gDWh

67. phosphatidylethanolamine (1-16:0, 2-18:1) [endoplasmic reticulum membrane] SLIME rxn (r_4001)
   phosphatidylethanolamine (1-16:0, 2-18:1) [endoplasmic reticulum membrane] → 0.718008 phosphatidylethanolamine backbone [endoplasmic reticulum membrane] + 0.256429 C16:0 chain [cytoplasm] + 0.282467 C18:1 chain [cytoplasm]
   Note: pseudo-reaction part of the SLIMEr formalism (PR #112); units in mg/gDWh

68. phosphatidylethanolamine (1-16:1, 2-18:1) [endoplasmic reticulum membrane] SLIME rxn (r_4002)
   phosphatidylethanolamine (1-16:1, 2-18:1) [endoplasmic reticulum membrane] → 0.715992 phosphatidylethanolamine backbone [endoplasmic reticulum membrane] + 0.254413 C16:1 chain [cytoplasm] + 0.282467 C18:1 chain [cytoplasm]
   Note: pseudo-reaction part of the SLIMEr formalism (PR #112); units in mg/gDWh

69. phosphatidylethanolamine (1-18:0, 2-18:1) [endoplasmic reticulum membrane] SLIME rxn (r_4003)
   phosphatidylethanolamine (1-18:0, 2-18:1) [endoplasmic reticulum membrane] → 0.746062 phosphatidylethanolamine backbone [endoplasmic reticulum membrane] + 0.284483 C18:0 chain [cytoplasm] + 0.282467 C18:1 chain [cytoplasm]
   Note: pseudo-reaction part of the SLIMEr formalism (PR #112); units in mg/gDWh

70. phosphatidylethanolamine (1-18:1, 2-18:1) [endoplasmic reticulum membrane] SLIME rxn (r_4004)
   phosphatidylethanolamine (1-18:1, 2-18:1) [endoplasmic reticulum membrane] → 0.744046 phosphatidylethanolamine backbone [endoplasmic reticulum membrane] + 0.564934 C18:1 chain [cytoplasm]
   Note: pseudo-reaction part of the SLIMEr formalism (PR #112); units in mg/gDWh

71. triglyceride (1-16:0, 2-16:1, 3-16:0) [endoplasmic reticulum membrane] SLIME rxn (r_4006)
   triglyceride (1-16:0, 2-16:1, 3-16:0) [endoplasmic reticulum membrane] → 0.80532 triglyceride backbone [endoplasmic reticulum membrane] + 0.512858 C16:0 chain [cytoplasm] + 0.254413 C16:1 chain [cytoplasm]
   Note: pseudo-reaction part of the SLIMEr formalism (PR #112); units in mg/gDWh

72. triglyceride (1-16:0, 2-18:1, 3-16:0) [endoplasmic reticulum membrane] SLIME rxn (r_4007)
   triglyceride (1-16:0, 2-18:1, 3-16:0) [endoplasmic reticulum membrane] → 0.833373 triglyceride backbone [endoplasmic reticulum membrane] + 0.512858 C16:0 chain [cytoplasm] + 0.282467 C18:1 chain [cytoplasm]
   Note: pseudo-reaction part of the SLIMEr formalism (PR #112); units in mg/gDWh

73. triglyceride (1-16:1, 2-16:1, 3-16:0) [endoplasmic reticulum membrane] SLIME rxn (r_4008)
   triglyceride (1-16:1, 2-16:1, 3-16:0) [endoplasmic reticulum membrane] → 0.803304 triglyceride backbone [endoplasmic reticulum membrane] + 0.256429 C16:0 chain [cytoplasm] + 0.508826 C16:1 chain [cytoplasm]
   Note: pseudo-reaction part of the SLIMEr formalism (PR #112); units in mg/gDWh

74. triglyceride (1-16:1, 2-18:1, 3-16:0) [endoplasmic reticulum membrane] SLIME rxn (r_4009)
   triglyceride (1-16:1, 2-18:1, 3-16:0) [endoplasmic reticulum membrane] → 0.831358 triglyceride backbone [endoplasmic reticulum membrane] + 0.256429 C16:0 chain [cytoplasm] + 0.254413 C16:1 chain [cytoplasm] + 0.282467 C18:1 chain [cytoplasm]
   Note: pseudo-reaction part of the SLIMEr formalism (PR #112); units in mg/gDWh

75. triglyceride (1-18:0, 2-16:1, 3-16:0) [endoplasmic reticulum membrane] SLIME rxn (r_4010)
   triglyceride (1-18:0, 2-16:1, 3-16:0) [endoplasmic reticulum membrane] → 0.833373 triglyceride backbone [endoplasmic reticulum membrane] + 0.256429 C16:0 chain [cytoplasm] + 0.254413 C16:1 chain [cytoplasm] + 0.284483 C18:0 chain [cytoplasm]
   Note: pseudo-reaction part of the SLIMEr formalism (PR #112); units in mg/gDWh

76. triglyceride (1-18:0, 2-18:1, 3-16:0) [endoplasmic reticulum membrane] SLIME rxn (r_4011)
   triglyceride (1-18:0, 2-18:1, 3-16:0) [endoplasmic reticulum membrane] → 0.861427 triglyceride backbone [endoplasmic reticulum membrane] + 0.256429 C16:0 chain [cytoplasm] + 0.284483 C18:0 chain [cytoplasm] + 0.282467 C18:1 chain [cytoplasm]
   Note: pseudo-reaction part of the SLIMEr formalism (PR #112); units in mg/gDWh

77. triglyceride (1-18:1, 2-16:1, 3-16:0) [endoplasmic reticulum membrane] SLIME rxn (r_4012)
   triglyceride (1-18:1, 2-16:1, 3-16:0) [endoplasmic reticulum membrane] → 0.831358 triglyceride backbone [endoplasmic reticulum membrane] + 0.256429 C16:0 chain [cytoplasm] + 0.254413 C16:1 chain [cytoplasm] + 0.282467 C18:1 chain [cytoplasm]
   Note: pseudo-reaction part of the SLIMEr formalism (PR #112); units in mg/gDWh

78. triglyceride (1-18:1, 2-18:1, 3-16:0) [endoplasmic reticulum membrane] SLIME rxn (r_4013)
   triglyceride (1-18:1, 2-18:1, 3-16:0) [endoplasmic reticulum membrane] → 0.859411 triglyceride backbone [endoplasmic reticulum membrane] + 0.256429 C16:0 chain [cytoplasm] + 0.564934 C18:1 chain [cytoplasm]
   Note: pseudo-reaction part of the SLIMEr formalism (PR #112); units in mg/gDWh

79. triglyceride (1-16:0, 2-16:1, 3-16:1) [endoplasmic reticulum membrane] SLIME rxn (r_4014)
   triglyceride (1-16:0, 2-16:1, 3-16:1) [endoplasmic reticulum membrane] → 0.803304 triglyceride backbone [endoplasmic reticulum membrane] + 0.256429 C16:0 chain [cytoplasm] + 0.508826 C16:1 chain [cytoplasm]
   Note: pseudo-reaction part of the SLIMEr formalism (PR #112); units in mg/gDWh

80. triglyceride (1-16:0, 2-18:1, 3-16:1) [endoplasmic reticulum membrane] SLIME rxn (r_4015)
   triglyceride (1-16:0, 2-18:1, 3-16:1) [endoplasmic reticulum membrane] → 0.831358 triglyceride backbone [endoplasmic reticulum membrane] + 0.256429 C16:0 chain [cytoplasm] + 0.254413 C16:1 chain [cytoplasm] + 0.282467 C18:1 chain [cytoplasm]
   Note: pseudo-reaction part of the SLIMEr formalism (PR #112); units in mg/gDWh

81. triglyceride (1-16:1, 2-16:1, 3-16:1) [endoplasmic reticulum membrane] SLIME rxn (r_4016)
   triglyceride (1-16:1, 2-16:1, 3-16:1) [endoplasmic reticulum membrane] → 0.801288 triglyceride backbone [endoplasmic reticulum membrane] + 0.763239 C16:1 chain [cytoplasm]
   Note: pseudo-reaction part of the SLIMEr formalism (PR #112); units in mg/gDWh

82. triglyceride (1-16:1, 2-18:1, 3-16:1) [endoplasmic reticulum membrane] SLIME rxn (r_4017)
   triglyceride (1-16:1, 2-18:1, 3-16:1) [endoplasmic reticulum membrane] → 0.829342 triglyceride backbone [endoplasmic reticulum membrane] + 0.508826 C16:1 chain [cytoplasm] + 0.282467 C18:1 chain [cytoplasm]
   Note: pseudo-reaction part of the SLIMEr formalism (PR #112); units in mg/gDWh

83. triglyceride (1-18:0, 2-16:1, 3-16:1) [endoplasmic reticulum membrane] SLIME rxn (r_4018)
   triglyceride (1-18:0, 2-16:1, 3-16:1) [endoplasmic reticulum membrane] → 0.831358 triglyceride backbone [endoplasmic reticulum membrane] + 0.508826 C16:1 chain [cytoplasm] + 0.284483 C18:0 chain [cytoplasm]
   Note: pseudo-reaction part of the SLIMEr formalism (PR #112); units in mg/gDWh

84. triglyceride (1-18:0, 2-18:1, 3-16:1) [endoplasmic reticulum membrane] SLIME rxn (r_4019)
   triglyceride (1-18:0, 2-18:1, 3-16:1) [endoplasmic reticulum membrane] → 0.859411 triglyceride backbone [endoplasmic reticulum membrane] + 0.254413 C16:1 chain [cytoplasm] + 0.284483 C18:0 chain [cytoplasm] + 0.282467 C18:1 chain [cytoplasm]
   Note: pseudo-reaction part of the SLIMEr formalism (PR #112); units in mg/gDWh

85. triglyceride (1-18:1, 2-16:1, 3-16:1) [endoplasmic reticulum membrane] SLIME rxn (r_4020)
   triglyceride (1-18:1, 2-16:1, 3-16:1) [endoplasmic reticulum membrane] → 0.829342 triglyceride backbone [endoplasmic reticulum membrane] + 0.508826 C16:1 chain [cytoplasm] + 0.282467 C18:1 chain [cytoplasm]
   Note: pseudo-reaction part of the SLIMEr formalism (PR #112); units in mg/gDWh

86. triglyceride (1-18:1, 2-18:1, 3-16:1) [endoplasmic reticulum membrane] SLIME rxn (r_4021)
   triglyceride (1-18:1, 2-18:1, 3-16:1) [endoplasmic reticulum membrane] → 0.857395 triglyceride backbone [endoplasmic reticulum membrane] + 0.254413 C16:1 chain [cytoplasm] + 0.564934 C18:1 chain [cytoplasm]
   Note: pseudo-reaction part of the SLIMEr formalism (PR #112); units in mg/gDWh

87. triglyceride (1-16:0, 2-16:1, 3-18:0) [endoplasmic reticulum membrane] SLIME rxn (r_4022)
   triglyceride (1-16:0, 2-16:1, 3-18:0) [endoplasmic reticulum membrane] → 0.833373 triglyceride backbone [endoplasmic reticulum membrane] + 0.256429 C16:0 chain [cytoplasm] + 0.254413 C16:1 chain [cytoplasm] + 0.284483 C18:0 chain [cytoplasm]
   Note: pseudo-reaction part of the SLIMEr formalism (PR #112); units in mg/gDWh

88. triglyceride (1-16:0, 2-18:1, 3-18:0) [endoplasmic reticulum membrane] SLIME rxn (r_4023)
   triglyceride (1-16:0, 2-18:1, 3-18:0) [endoplasmic reticulum membrane] → 0.861427 triglyceride backbone [endoplasmic reticulum membrane] + 0.256429 C16:0 chain [cytoplasm] + 0.284483 C18:0 chain [cytoplasm] + 0.282467 C18:1 chain [cytoplasm]
   Note: pseudo-reaction part of the SLIMEr formalism (PR #112); units in mg/gDWh

89. triglyceride (1-16:1, 2-16:1, 3-18:0) [endoplasmic reticulum membrane] SLIME rxn (r_4024)
   triglyceride (1-16:1, 2-16:1, 3-18:0) [endoplasmic reticulum membrane] → 0.831358 triglyceride backbone [endoplasmic reticulum membrane] + 0.508826 C16:1 chain [cytoplasm] + 0.284483 C18:0 chain [cytoplasm]
   Note: pseudo-reaction part of the SLIMEr formalism (PR #112); units in mg/gDWh

90. triglyceride (1-16:1, 2-18:1, 3-18:0) [endoplasmic reticulum membrane] SLIME rxn (r_4025)
   triglyceride (1-16:1, 2-18:1, 3-18:0) [endoplasmic reticulum membrane] → 0.859411 triglyceride backbone [endoplasmic reticulum membrane] + 0.254413 C16:1 chain [cytoplasm] + 0.284483 C18:0 chain [cytoplasm] + 0.282467 C18:1 chain [cytoplasm]
   Note: pseudo-reaction part of the SLIMEr formalism (PR #112); units in mg/gDWh

91. triglyceride (1-18:0, 2-16:1, 3-18:0) [endoplasmic reticulum membrane] SLIME rxn (r_4026)
   triglyceride (1-18:0, 2-16:1, 3-18:0) [endoplasmic reticulum membrane] → 0.861427 triglyceride backbone [endoplasmic reticulum membrane] + 0.254413 C16:1 chain [cytoplasm] + 0.568965 C18:0 chain [cytoplasm]
   Note: pseudo-reaction part of the SLIMEr formalism (PR #112); units in mg/gDWh

92. triglyceride (1-18:0, 2-18:1, 3-18:0) [endoplasmic reticulum membrane] SLIME rxn (r_4027)
   triglyceride (1-18:0, 2-18:1, 3-18:0) [endoplasmic reticulum membrane] → 0.889481 triglyceride backbone [endoplasmic reticulum membrane] + 0.568965 C18:0 chain [cytoplasm] + 0.282467 C18:1 chain [cytoplasm]
   Note: pseudo-reaction part of the SLIMEr formalism (PR #112); units in mg/gDWh

93. triglyceride (1-18:1, 2-16:1, 3-18:0) [endoplasmic reticulum membrane] SLIME rxn (r_4028)
   triglyceride (1-18:1, 2-16:1, 3-18:0) [endoplasmic reticulum membrane] → 0.859411 triglyceride backbone [endoplasmic reticulum membrane] + 0.254413 C16:1 chain [cytoplasm] + 0.284483 C18:0 chain [cytoplasm] + 0.282467 C18:1 chain [cytoplasm]
   Note: pseudo-reaction part of the SLIMEr formalism (PR #112); units in mg/gDWh

94. triglyceride (1-18:1, 2-18:1, 3-18:0) [endoplasmic reticulum membrane] SLIME rxn (r_4029)
   triglyceride (1-18:1, 2-18:1, 3-18:0) [endoplasmic reticulum membrane] → 0.887465 triglyceride backbone [endoplasmic reticulum membrane] + 0.284483 C18:0 chain [cytoplasm] + 0.564934 C18:1 chain [cytoplasm]
   Note: pseudo-reaction part of the SLIMEr formalism (PR #112); units in mg/gDWh

95. triglyceride (1-16:0, 2-16:1, 3-18:1) [endoplasmic reticulum membrane] SLIME rxn (r_4030)
   triglyceride (1-16:0, 2-16:1, 3-18:1) [endoplasmic reticulum membrane] → 0.831358 triglyceride backbone [endoplasmic reticulum membrane] + 0.256429 C16:0 chain [cytoplasm] + 0.254413 C16:1 chain [cytoplasm] + 0.282467 C18:1 chain [cytoplasm]
   Note: pseudo-reaction part of the SLIMEr formalism (PR #112); units in mg/gDWh